TCA cycle VII (acetate-producers) in an organism or community that the file does not name
Subsystem of output (mishakula-group/BioEMMA_article), a genome-scale metabolic model of an organism or community that the file does not name. It holds 29 reactions and 20 genes.

1. (S)-Malate:oxygen oxidoreductase, EC 1.1.5.4
   O2 + L-Malate => H2O2 + Oxaloacetate  (cytosol)
   Genes: BJKHBEAE_01097
   KEGG R00360; MetaNetX MNXR101715

2. acetyl-CoA:oxaloacetate C-acetyltransferase (thioester-hydrolysing), EC 2.3.3.3, 2.3.3.16, 2.3.3.1
   H2O + Acetyl-CoA + Oxaloacetate => H+ + CoA + Citrate  (cytosol)
   Genes: BJKHBEAE_03347 or BJKHBEAE_03647
   KEGG R00351; MetaNetX MNXR96920

3. citrate hydroxymutase, EC 4.2.1.3
   Citrate <=> Isocitrate  (cytosol)
   Genes: BJKHBEAE_00632 or BJKHBEAE_01609 or BJKHBEAE_02924 or BJKHBEAE_03348
   KEGG R01324; MetaNetX MNXR95384

4. Isocitrate:NADP+ oxidoreductase (decarboxylating), EC 1.1.1.42
   NADP + Isocitrate => CO2 + NADPH + 2-Oxoglutarate  (cytosol)
   Genes: BJKHBEAE_01409
   KEGG R00267; MetaNetX MNXR100781

5. 2-oxoglutarate synthase, EC 1.2.7.3
   H+ + CO2 + Succinyl-CoA + 2 Reducedferredoxin <=> 2-Oxoglutarate + CoA + 2 Oxidizedferredoxin  (cytosol)

6. Isocitrate:NADP+ oxidoreductase (decarboxylating), EC 1.1.1.42
   NADP + Isocitrate <=> H+ + NADPH + Oxalosuccinate  (cytosol)
   Genes: BJKHBEAE_01409
   KEGG R01899; MetaNetX MNXR105340

7. oxalosuccinate carboxy-lyase (2-oxoglutarate-forming), EC 1.1.1.42
   H+ + Oxalosuccinate => CO2 + 2-Oxoglutarate  (cytosol)
   Genes: BJKHBEAE_01409
   KEGG R00268; MetaNetX MNXR105305

8. Isocitrate:NADP+ oxidoreductase, EC 1.1.1.42
   NADP + D-threo-Isocitric acid <=> H+ + NADPH + Oxalosuccinate  (cytosol)
   Genes: BJKHBEAE_01409

9. Isocitrate:NADP+ oxidoreductase, EC 1.1.1.42
   NADP + D-erythro-Isocitric acid <=> H+ + NADPH + Oxalosuccinate  (cytosol)
   Genes: BJKHBEAE_01409

10. isocitrate hydro-lyase (cis-aconitate-forming), EC 4.2.1.3
   Isocitrate <=> H2O + cis-Aconitate  (cytosol)
   Genes: BJKHBEAE_00632 or BJKHBEAE_01609 or BJKHBEAE_02924 or BJKHBEAE_03348
   KEGG R01900; MetaNetX MNXR95387

11. citrate hydro-lyase (cis-aconitate-forming), EC 4.2.1.3
   Citrate <=> H2O + cis-Aconitate  (cytosol)
   Genes: BJKHBEAE_00632 or BJKHBEAE_01609 or BJKHBEAE_02924 or BJKHBEAE_03348
   KEGG R01325; MetaNetX MNXR95386

12. isocitrate hydro-lyase (cis-aconitate-forming), EC 4.2.1.3
   D-threo-Isocitric acid <=> H2O + cis-Aconitate  (cytosol)
   Genes: BJKHBEAE_00632 or BJKHBEAE_01609 or BJKHBEAE_02924 or BJKHBEAE_03348

13. isocitrate hydro-lyase (cis-aconitate-forming), EC 4.2.1.3
   D-erythro-Isocitric acid <=> H2O + cis-Aconitate  (cytosol)
   Genes: BJKHBEAE_00632 or BJKHBEAE_01609 or BJKHBEAE_02924 or BJKHBEAE_03348

14. citrate hydroxymutase, EC 4.2.1.3
   Citrate <=> D-threo-Isocitric acid  (cytosol)
   Genes: BJKHBEAE_00632 or BJKHBEAE_01609 or BJKHBEAE_02924 or BJKHBEAE_03348

15. Isocitrate:NADP+ oxidoreductase (decarboxylating), EC 1.1.1.42
   NADP + D-threo-Isocitric acid => CO2 + NADPH + 2-Oxoglutarate  (cytosol)
   Genes: BJKHBEAE_01409

16. citrate hydroxymutase, EC 4.2.1.3
   Citrate <=> D-erythro-Isocitric acid  (cytosol)
   Genes: BJKHBEAE_00632 or BJKHBEAE_01609 or BJKHBEAE_02924 or BJKHBEAE_03348

17. Isocitrate:NADP+ oxidoreductase (decarboxylating), EC 1.1.1.42
   NADP + D-erythro-Isocitric acid => CO2 + NADPH + 2-Oxoglutarate  (cytosol)
   Genes: BJKHBEAE_01409

18. (S)-malate hydro-lyase (fumarate-forming), EC 4.2.1.2
   L-Malate <=> H2O + Fumarate  (cytosol)
   Genes: BJKHBEAE_00381 or BJKHBEAE_00382 or BJKHBEAE_01810 or BJKHBEAE_01828 or BJKHBEAE_02390
   KEGG R01082; MetaNetX MNXR99705

19. fumarate reductase, EC 1.3.5.1
   Fumarate + Menaquinol 8 => Succinate + Menaquinone 8  (cytosol)
   Genes: (BJKHBEAE_01130 or BJKHBEAE_01844 or BJKHBEAE_01845 or BJKHBEAE_03643) and BJKHBEAE_01842 and BJKHBEAE_01843

20. fumarate reductase complex (i.e. FRD, involved in anaerobic respiration, repressed in aerobic respiration), EC 1.3.5.1
   Succinate + Ubiquinone-8 => Fumarate + Ubiquinol-8  (cytosol)
   Genes: (BJKHBEAE_01130 or BJKHBEAE_01844 or BJKHBEAE_01845 or BJKHBEAE_03643) and BJKHBEAE_01842 and BJKHBEAE_01843

21. fumarate reductase, EC 1.3.5.1
   Fumarate + 2-Demethylmenaquinol 8 => Succinate + 2-Demethylmenaquinone 8  (cytosol)
   Genes: (BJKHBEAE_01130 or BJKHBEAE_01844 or BJKHBEAE_01845 or BJKHBEAE_03643) and BJKHBEAE_01842 and BJKHBEAE_01843

22. Succinic dehydrogenase, EC 1.3.5.1
   Succinate + Ubiquinone-6 => Fumarate + Ubiquinol-6  (cytosol)
   Genes: (BJKHBEAE_01130 or BJKHBEAE_01844 or BJKHBEAE_01845 or BJKHBEAE_03643) and BJKHBEAE_01842 and BJKHBEAE_01843

23. fumarate reductase, EC 1.3.5.1
   Fumarate + Menaquinol6 => Succinate + Menaquinone6  (cytosol)
   Genes: (BJKHBEAE_01130 or BJKHBEAE_01844 or BJKHBEAE_01845 or BJKHBEAE_03643) and BJKHBEAE_01842 and BJKHBEAE_01843

24. succinate dehydrogenase (menaquinol 7:0 proton), EC 1.3.5.1
   Fumarate [cytosol] + mql7 [extracellular space] <=> Succinate [cytosol] + Menaquinone 7 [extracellular space]
   Genes: (BJKHBEAE_01130 or BJKHBEAE_01844 or BJKHBEAE_01845 or BJKHBEAE_03643) and BJKHBEAE_01842 and BJKHBEAE_01843

25. RXN-8807, EC 2.8.3.18
   Acetyl-CoA + Succinate <=> Acetate + Succinyl-CoA  (cytosol)
   Genes: BJKHBEAE_02381

26. MDH4, EC 1.1.5.4
   L-Malate + Menaquinone6 => Oxaloacetate + Menaquinol6  (cytosol)
   Genes: BJKHBEAE_01097

27. succinate dehydrogenase (methylmenaquinol 7: 0proton), EC 1.3.5.1
   Fumarate [cytosol] + methymenaquinol 7 [extracellular space] => Succinate [cytosol] + methylmenaquinone 7 [extracellular space]
   Genes: (BJKHBEAE_01130 or BJKHBEAE_01844 or BJKHBEAE_01845 or BJKHBEAE_03643) and BJKHBEAE_01842 and BJKHBEAE_01843

28. Malate dehydrogenase (menaquinone 8 as acceptor), EC 1.1.5.4
   L-Malate + Menaquinone 8 => Oxaloacetate + Menaquinol 8  (cytosol)
   Genes: BJKHBEAE_01097

29. FAD-dependent malate dehydrogenase, EC 1.1.5.4
   L-Malate + Ubiquinone-8 => Oxaloacetate + Ubiquinol-8  (cytosol)
   Genes: BJKHBEAE_01097